Teichoic acid biosynthesis - Limosilactobacillus reuteri subsp. reuteri JCM 1112
KEGG pathway lrf00552
Organism: Limosilactobacillus reuteri subsp. reuteri JCM 1112 (Prokaryotes > Bacteria > Bacilli > Limosilactobacillus)
Genes are placed on KEGG's reference pathway by orthology. The organism may not use every step.
Class: Metabolism > Glycan biosynthesis and metabolism

Teichoic acids (TAs) are a class of cell surface glycopolymers found in the cell wall of Gram-positive bacteria. They are anionic polymers consisting of glycerol phosphate (GroP) or ribitol phosphate (RboP) repeat units linked by phosphodiester bonds. There are two types of teichoic acids: wall teichoic acid (WTA), which is attached to peptidoglycan by a disaccharide linkage unit, and lipoteichoic acid (LTA), which is attached to the plasma membrane by the Glc-DAG anchor. The repat units of both WTA and LTA may further be modified by glycosyl residues and/or D-alanine esters, generating structural variations.

Reactions:
* D-Alanine + (DAG)1 (Glc)2 (GlcNAc)1 (Gro)2 (*)1 (P)2 => (Ala)1 (DAG)1 (Glc)2 (GlcNAc)1 (Gro)2 (*)1 (P)2. ATP + D-Alanine + G13185 <=> AMP + Diphosphate + G13186 (R12812, EC 6.1.1.13). Catalysed by D-alanine--poly(phosphoribitol) ligase subunit 1: LAR_0243; membrane protein involved in D-alanine export: LAR_0242; D-alanine transfer protein: LAR_0240; D-alanine--poly(phosphoribitol) ligase subunit 2: LAR_0241.
* D-Alanine + (DAG)1 (Gal)2 (Glc)1 (Gro)2 (*)1 (P)2 => (Ala)1 (DAG)1 (Gal)2 (Glc)1 (Gro)2 (*)1 (P)2. ATP + D-Alanine + G13192 <=> AMP + Diphosphate + G13193 (R12904, EC 6.1.1.13). Catalysed by D-alanine--poly(phosphoribitol) ligase subunit 1: LAR_0243; membrane protein involved in D-alanine export: LAR_0242; D-alanine transfer protein: LAR_0240; D-alanine--poly(phosphoribitol) ligase subunit 2: LAR_0241.
* PolyGroP-WTA + UDP-D-glucose => alpha-Glycosylated WTA. n UDP-D-glucose + PolyGroP-WTA <=> n UDP + alpha-Glycosylated WTA (R12862, EC 2.4.1.52). Catalysed by poly(glycerol-phosphate) alpha-glucosyltransferase: LAR_0075, LAR_1190, LAR_0076.
* D-Alanine + alpha-Glycosylated WTA => (Ala)1 (Glc)1 (GlcNAc)1 (Gro)2 (ManNAc)1 (*)1 (P)2 (PP-Und)1. ATP + D-Alanine + alpha-Glycosylated WTA <=> AMP + Diphosphate + G13180 (R12863, EC 6.1.1.13). Catalysed by D-alanine--poly(phosphoribitol) ligase subunit 1: LAR_0243; membrane protein involved in D-alanine export: LAR_0242; D-alanine transfer protein: LAR_0240; D-alanine--poly(phosphoribitol) ligase subunit 2: LAR_0241.
* D-Alanine + beta-Glycosylated WTA => (Ala)1 (Glc)1 (GlcNAc)1 (Gro)1 (ManNAc)1 (Rib-ol)2 (*)1 (P)3 (PP-Und)1. ATP + D-Alanine + beta-Glycosylated WTA <=> AMP + Diphosphate + G13171 (R12867, EC 6.1.1.13). Catalysed by D-alanine--poly(phosphoribitol) ligase subunit 1: LAR_0243; membrane protein involved in D-alanine export: LAR_0242; D-alanine transfer protein: LAR_0240; D-alanine--poly(phosphoribitol) ligase subunit 2: LAR_0241.
* D-Alanine + alpha-O-GlcNAcylated WTA => (Ala)1 (GlcNAc)2 (Gro)2 (ManNAc)1 (Rib-ol)1 (*)1 (P)3 (PP-Und)1. ATP + D-Alanine + alpha-O-GlcNAcylated WTA <=> AMP + Diphosphate + G13175 (R12871, EC 6.1.1.13). Catalysed by D-alanine--poly(phosphoribitol) ligase subunit 1: LAR_0243; membrane protein involved in D-alanine export: LAR_0242; D-alanine transfer protein: LAR_0240; D-alanine--poly(phosphoribitol) ligase subunit 2: LAR_0241.
* D-Alanine + beta-O-GlcNAcylated WTA => (Ala)1 (GlcNAc)2 (Gro)2 (ManNAc)1 (Rib-ol)1 (*)1 (P)3 (PP-Und)1. ATP + D-Alanine + beta-O-GlcNAcylated WTA <=> AMP + Diphosphate + G13177 (R12873, EC 6.1.1.13). Catalysed by D-alanine--poly(phosphoribitol) ligase subunit 1: LAR_0243; membrane protein involved in D-alanine export: LAR_0242; D-alanine transfer protein: LAR_0240; D-alanine--poly(phosphoribitol) ligase subunit 2: LAR_0241.
* D-Alanine + (GlcNAc)2 (Gro)2 (ManNAc)1 (Rib-ol)1 (*)1 (P)3 (PP-Und)1 => (Ala)1 (GlcNAc)2 (Gro)2 (ManNAc)1 (Rib-ol)1 (*)1 (P)3 (PP-Und)1. ATP + D-Alanine + G13178 <=> AMP + Diphosphate + G13179 (R12875, EC 6.1.1.13). Catalysed by D-alanine--poly(phosphoribitol) ligase subunit 1: LAR_0243; membrane protein involved in D-alanine export: LAR_0242; D-alanine transfer protein: LAR_0240; D-alanine--poly(phosphoribitol) ligase subunit 2: LAR_0241.
* Phosphatidylglycerol + Glc2-DAG => GroP-Glc2DAG. Phosphatidylglycerol + Glc2-DAG <=> 1,2-Diacyl-sn-glycerol + GroP-Glc2DAG (R12900, EC 2.7.8.20). Catalysed by lipoteichoic acid synthase: LAR_1513, LAR_1723.
* Phosphatidylglycerol + GroP-Glc2DAG => Polyglycerolphosphate lipoteichoic acid. n Phosphatidylglycerol + GroP-Glc2DAG <=> n 1,2-Diacyl-sn-glycerol + Polyglycerolphosphate lipoteichoic acid (R12901). Catalysed by lipoteichoic acid synthase: LAR_1513, LAR_1723.
* UDP-D-glucose + 1,2-Diacyl-sn-glycerol => alpha-Glc-DAG. UDP-D-glucose + 1,2-Diacyl-sn-glycerol <=> UDP + alpha-Glc-DAG (R12902, EC 2.4.1.337). Catalysed by 1,2-diacylglycerol 3-alpha-glucosyltransferase: LAR_1254.
* UDP-D-galactose + alpha-Glc-DAG => GalGlc-DAG. UDP-D-galactose + alpha-Glc-DAG <=> UDP + GalGlc-DAG (R12903, EC 2.4.1.-). Catalysed by 1,2-diacylglycerol-3-alpha-glucose alpha-1,2-galactosyltransferase: LAR_1253.
* Phosphatidylglycerol + GroP-Gal-Glc-DAG => Polyglycerolphosphate lipoteichoic acid. n Phosphatidylglycerol + GroP-Gal-Glc-DAG <=> n 1,2-Diacyl-sn-glycerol + Polyglycerolphosphate lipoteichoic acid (R12813). Catalysed by lipoteichoic acid synthase: LAR_1513, LAR_1723.

Other genes on the map:
* LAR_1004: transcription regulator [K01005; EC 2.7.8.-]
* LAR_1273: putative transcription regulator [K01005; EC 2.7.8.-]
